One subsystem of AGORA2 Salmonella enterica subsp enterica serovar Enteritidis str 639672 46, a genome-scale metabolic model of Salmonella enterica subsp enterica serovar Enteritidis str 639672 46, version 2.01: 19 reactions and 20 genes.

- D-Fructose 1-phosphate ⇌ Dihydroxyacetone phosphate + D-Glyceraldehyde in the cytosol. D-Fructose 1-Phosphate D-Glyceraldehyde-3-Phosphate-Lyase (EC 4.1.2.13), encoded by SEEE7246_RS45280.
- L-Fuculose 1-phosphate ⇌ Dihydroxyacetone phosphate + (S)-lactaldehyde in the cytosol. L-fuculose 1-phosphate aldolase (EC 4.1.2.17), encoded by SEEE7246_RS45755.
- L-Rhamnulose 1-phosphate ⇌ Dihydroxyacetone phosphate + (S)-lactaldehyde in the cytosol. Rhamnulose-1-phosphate aldolase (EC 4.1.2.19), encoded by SEEE7246_RS26515.
- L-fucose ⇌ L-fuculose in the cytosol. L-fucose isomerase (EC 5.3.1.25), encoded by SEEE7246_RS45745.
- ATP + L-fuculose → ADP + L-Fuculose 1-phosphate + H+ in the cytosol. L-fuculokinase (EC 2.7.1.51), encoded by SEEE7246_RS45740.
- ATP + D-Mannose → ADP + H+ + D-Mannose 6-phosphate in the cytosol. Hexokinase (D-Mannose:ATP) (EC 2.7.1.1, 2.7.1.7), no gene assigned.
- D-Mannose 6-phosphate ⇌ D-Fructose 6-phosphate in the cytosol. Mannose-6-Phosphate Isomerase (EC 5.3.1.8), encoded by SEEE7246_RS27970 or SEEE7246_RS35470 or SEEE7246_RS26390 or SEEE7246_RS27865.
- D-Mannitol 1-phosphate + NAD+ ⇌ D-Fructose 6-phosphate + H+ + NADH in the cytosol. mannitol-1-phosphate 5-dehydrogenase (EC 1.1.1.17), encoded by SEEE7246_RS39125.
- NAD+ + D-Sorbitol 6-phosphate ⇌ D-Fructose 6-phosphate + H+ + NADH in the cytosol. sorbitol-6-phosphate dehydrogenase (EC 1.1.1.140), encoded by SEEE7246_RS42955.
- D-Mannose 1-phosphate ⇌ D-Mannose 6-phosphate in the cytosol. Phosphomannomutase (EC 5.4.2.8), encoded by SEEE7246_RS27965 or SEEE7246_RS27860.
- GDP + H+ + D-Mannose 1-phosphate → GDP-alpha-D-mannose(2-) + phosphate in the cytosol. Mannose-1-Phosphate Guanylyltransferase (GDP) (EC 2.7.7.22), encoded by SEEE7246_RS27970 or SEEE7246_RS27865.
- GDP-alpha-D-mannose(2-) → GDP-4-dehydro-6-deoxy-alpha-D-mannose(2-) + H2O in the cytosol. GDP-D-Mannose Dehydratase (EC 4.2.1.47), encoded by SEEE7246_RS27990.
- GDP-4-dehydro-6-deoxy-alpha-D-mannose(2-) + H+ + NADPH → GDP-L-fucose(2-) + NADP+ in the cytosol. GDP-L-Fucose Synthase (EC 1.1.1.271), encoded by SEEE7246_RS27985.
- H2O + mannotriose (beta-1,4) ⇌ D-Galactose + Melibiose in the cytosol. Alpha-galactosidase (EC 3.2.1.22), encoded by SEEE7246_RS29080.
- L-Rhamnose ⇌ L-Rhamnulose in the cytosol. L-rhamnose isomerase (EC 5.3.1.14), encoded by SEEE7246_RS26510.
- ATP + L-Rhamnulose → ADP + H+ + L-Rhamnulose 1-phosphate in the cytosol. rhamnulokinase (EC 2.7.1.5), encoded by SEEE7246_RS26505.
- NAD+ + D-glucitol → D-Fructose + H+ + NADH in the cytosol. D-Sorbitol Dehydrogenase (D-Fructose Producing) (EC 1.1.1.14, 1.1.1.15), no gene assigned.
- ATP + D-Fructose → ADP + D-Fructose 6-phosphate + H+ in the cytosol. Hexokinase (D-Fructose:ATP) (EC 2.7.1.1, 2.7.1.4), encoded by SEEE7246_RS26410.
- D-glucose ⇌ D-Fructose in the cytosol. xylose isomerase (EC 5.3.1.5), encoded by SEEE7246_RS39005.

Subsystem: Fructose and mannose metabolism